Starch and sucrose metabolism - Agrococcus sp. SCSIO52902
KEGG pathway agri00500
Organism: Agrococcus sp. SCSIO52902
Projected from a reference pathway through KEGG orthologs, so not all of it need apply to this organism.
Only part of this genome's gene assignments is listed here.
Class: Metabolism > Carbohydrate metabolism

[Reactions]
- D-Glucose 1-phosphate <=> D-Glucose 6-phosphate (R08639, EC 5.4.2.2). Catalysed by phosphoglucomutase: pgm (MU522_03130).
